AGORA2 Salmonella enterica subsp enterica serovar Muenchen str 2009K 0951: Fatty acid synthesis
Organism: Salmonella enterica subsp enterica serovar Muenchen str 2009K 0951
132 reactions and 11 genes.

reaction | equation | compartment | EC | gene rule | PMID
10-methyl-trans-undec-2-enoyl-ACPNAD+ oxidoreductase (A-specific) | 10-methyl-trans-undec-2-enoyl-ACP + H+ + NADH => 10-methyl-undecanoyl-ACP + NAD+ | cytosol | 1.3.1.9 | L097_RS13400 | -
10-methyl-undecanoyl-ACPmalonyl-[acyl-carrier-protein] C-acyltransferase (decarboxylating) | 10-methyl-undecanoyl-ACP + H+ + Malonyl-[acyl-carrier protein] => 12-methyl-3-oxo-tridecanoyl-ACP + acyl carrier protein + CO2 | cytosol | 2.3.1.41 | L097_RS23750 and L097_RS23730 | -
12-methyl-3-oxo-tridecanoyl-ACPNADP+ oxidoreductase | 12-methyl-3-oxo-tridecanoyl-ACP + H+ + NADPH <=> 12-methyl-3-hydroxy-tridecanoyl-ACP + NADP+ | cytosol | 1.1.1.100 | L097_RS23740 | -
Fatty-acyl-ACP synthase (n-C14:0ACP), reversed | acyl carrier protein + CO2 + H2O + Myristoyl-ACP (n-C14:0ACP) + 2 NADP+ => Dodecanoyl-ACP (n-C12:0ACP) + 3 H+ + Malonyl-[acyl-carrier protein] + 2 NADPH | cytosol | - | - | -
3-oxoacyl-[acyl-carrier-protein] synthase (n-C14:0) | Dodecanoyl-ACP (n-C12:0ACP) + H+ + Malonyl-[acyl-carrier protein] => 3-Oxotetradecanoyl-[acyl-carrier protein] + acyl carrier protein + CO2 | cytosol | 2.3.1.41 | (L097_RS23750 and L097_RS23730) or L097_RS20100 | -
3-oxoacyl-[acyl-carrier-protein] reductase (n-C14:0) | 3-Oxotetradecanoyl-[acyl-carrier protein] + H+ + NADPH <=> (R)-3-Hydroxytetradecanoyl-[acyl-carrier protein] + NADP+ | cytosol | 1.1.1.100 | L097_RS23740 | -
3-hydroxyacyl-[acyl-carrier-protein] dehydratase (n-C14:0) | (R)-3-Hydroxytetradecanoyl-[acyl-carrier protein] => H2O + trans-Tetradec-2-enoyl-[acyl-carrier protein] | cytosol | 4.2.1.59 | - | -
enoyl-[acyl-carrier-protein] reductase (NADH) (n-C14:0) | H+ + NADH + trans-Tetradec-2-enoyl-[acyl-carrier protein] => Myristoyl-ACP (n-C14:0ACP) + NAD+ | cytosol | 1.3.1.9 | L097_RS13400 | -
3-oxoacyl-[acyl-carrier-protein] synthase (n-C16:0) | H+ + Malonyl-[acyl-carrier protein] + Myristoyl-ACP (n-C14:0ACP) => 3-Oxohexadecanoyl-[acyl-carrier protein] + acyl carrier protein + CO2 | cytosol | 2.3.1.41 | (L097_RS23730 and L097_RS23750) or L097_RS20100 | -
3-oxoacyl-[acyl-carrier-protein] reductase (n-C16:0) | 3-Oxohexadecanoyl-[acyl-carrier protein] + H+ + NADPH <=> R-3-hydroxypalmitoyl-[acyl-carrier protein] + NADP+ | cytosol | 1.1.1.100 | L097_RS23740 | -
3-hydroxyacyl-[acyl-carrier-protein] dehydratase (n-C16:0) | R-3-hydroxypalmitoyl-[acyl-carrier protein] => H2O + trans-Hexadec-2-enoyl-[acyl-carrier protein] | cytosol | 4.2.1.59 | - | -
enoyl-[acyl-carrier-protein] reductase (NADH) (n-C16:0) | H+ + NADH + trans-Hexadec-2-enoyl-[acyl-carrier protein] => NAD+ + Palmitoyl-ACP (n-C16:0ACP) | cytosol | 1.3.1.9 | L097_RS13400 | -
3-oxoacyl-[acyl-carrier-protein] synthase (n-C18:0) | H+ + Malonyl-[acyl-carrier protein] + Palmitoyl-ACP (n-C16:0ACP) => 3-Oxooctadecanoyl-[acyl-carrier protein] + acyl carrier protein + CO2 | cytosol | 2.3.1.41 | L097_RS23750 and L097_RS23730 | -
3-oxoacyl-[acyl-carrier-protein] reductase (n-C18:0) | 3-Oxooctadecanoyl-[acyl-carrier protein] + H+ + NADPH <=> (R)-3-Hydroxyoctadecanoyl-[acyl-carrier protein] + NADP+ | cytosol | 1.1.1.100 | L097_RS23740 | -
3-hydroxyacyl-[acyl-carrier-protein] dehydratase (n-C18:0) | (R)-3-Hydroxyoctadecanoyl-[acyl-carrier protein] => H2O + trans-octadec-2-enoyl-[acyl-carrier protein] | cytosol | 4.2.1.59 | - | -
enoyl-[acyl-carrier-protein] reductase (NADH) (n-C18:0) | H+ + NADH + trans-octadec-2-enoyl-[acyl-carrier protein] => NAD+ + Octadecanoyl-ACP (n-C18:0ACP) | cytosol | 1.3.1.9 | L097_RS13400 | -
3-oxoacyl-[acyl-carrier-protein] synthase (n-C10:0) | H+ + Malonyl-[acyl-carrier protein] + Octanoyl-ACP (n-C8:0ACP) => 3-Oxodecanoyl-[acyl-carrier protein] + acyl carrier protein + CO2 | cytosol | 2.3.1.41 | (L097_RS23750 and L097_RS23730) or L097_RS20100 | -
3-oxoacyl-[acyl-carrier-protein] reductase (n-C10:0) | 3-Oxodecanoyl-[acyl-carrier protein] + H+ + NADPH <=> (R)-3-Hydroxydecanoyl-[acyl-carrier protein] + NADP+ | cytosol | 1.1.1.100 | L097_RS23740 | -
3-hydroxyacyl-[acyl-carrier-protein] dehydratase (n-C10:0) | (R)-3-Hydroxydecanoyl-[acyl-carrier protein] => H2O + trans-Dec-2-enoyl-[acyl-carrier protein] | cytosol | 4.2.1.59 | - | -
enoyl-[acyl-carrier-protein] reductase (NADH) (n-C10:0) | H+ + NADH + trans-Dec-2-enoyl-[acyl-carrier protein] => Decanoyl-ACP (n-C10:0ACP) + NAD+ | cytosol | 1.3.1.9 | L097_RS13400 | -
3-oxoacyl-[acyl-carrier-protein] synthase (n-C12:0) | Decanoyl-ACP (n-C10:0ACP) + H+ + Malonyl-[acyl-carrier protein] => 3-Oxododecanoyl-[acyl-carrier protein] + acyl carrier protein + CO2 | cytosol | 2.3.1.41 | (L097_RS23750 and L097_RS23730) or L097_RS20100 | -
3-oxoacyl-[acyl-carrier-protein] reductase (n-C12:0) | 3-Oxododecanoyl-[acyl-carrier protein] + H+ + NADPH <=> (R)-3-Hydroxydodecanoyl-[acyl-carrier protein] + NADP+ | cytosol | 1.1.1.100 | L097_RS23740 | -
3-hydroxyacyl-[acyl-carrier-protein] dehydratase (n-C12:0) | (R)-3-Hydroxydodecanoyl-[acyl-carrier protein] => H2O + trans-Dodec-2-enoyl-[acyl-carrier protein] | cytosol | 4.2.1.59 | - | -
enoyl-[acyl-carrier-protein] reductase (NADH) (n-C12:0) | H+ + NADH + trans-Dodec-2-enoyl-[acyl-carrier protein] => Dodecanoyl-ACP (n-C12:0ACP) + NAD+ | cytosol | 1.3.1.9 | L097_RS13400 | -
10-methyl-dodecanoyl-ACPmalonyl-[acyl-carrier-protein] C-acyltransferase (decarboxylating) | 10-methyl-dodecanoyl-ACP + H+ + Malonyl-[acyl-carrier protein] => 12-methyl-3-oxo-tetra-decanoyl-ACP + acyl carrier protein + CO2 | cytosol | 2.3.1.41 | L097_RS23750 and L097_RS23730 | -
12-methyl-3-oxo-tetra-decanoyl-ACPNADP+ oxidoreductase | 12-methyl-3-oxo-tetra-decanoyl-ACP + H+ + NADPH <=> 12-methyl-3-hydroxy-tetra-decanoyl-ACP + NADP+ | cytosol | 1.1.1.100 | L097_RS23740 | -
12-methyl-3-hydroxy-tetra-decanoyl-ACP hydro-lyase | 12-methyl-3-hydroxy-tetra-decanoyl-ACP => 12-methyl-trans-tetra-dec-2-enoyl-ACP + H2O | cytosol | 4.2.1.59 | - | -
12-methyl-trans-tetra-dec-2-enoyl-ACPNAD+ oxidoreductase (A-specific) | 12-methyl-trans-tetra-dec-2-enoyl-ACP + H+ + NADH => 12-methyl-tetra-decanoyl-ACP + NAD+ | cytosol | 1.3.1.9 | L097_RS13400 | -
12-methyl-tetra-decanoyl-ACPmalonyl-[acyl-carrier-protein] C-acyltransferase (decarboxylating) | 12-methyl-tetra-decanoyl-ACP + H+ + Malonyl-[acyl-carrier protein] => 14-methyl-3-oxo-hexa-decanoyl-ACP + acyl carrier protein + CO2 | cytosol | 2.3.1.41 | L097_RS23750 and L097_RS23730 | -
14-methyl-3-oxo-hexa-decanoyl-ACPNADP+ oxidoreductase | 14-methyl-3-oxo-hexa-decanoyl-ACP + H+ + NADPH <=> 14-methyl-3-hydroxy-hexa-decanoyl-ACP + NADP+ | cytosol | 1.1.1.100 | L097_RS23740 | -
14-methyl-3-hydroxy-hexa-decanoyl-ACP hydro-lyase | 14-methyl-3-hydroxy-hexa-decanoyl-ACP => 14-methyl-trans-hexa-dec-2-enoyl-ACP + H2O | cytosol | 4.2.1.59 | - | -
14-methyl-trans-hexa-dec-2-enoyl-ACPNAD+ oxidoreductase (A-specific) | 14-methyl-trans-hexa-dec-2-enoyl-ACP + H+ + NADH => 14-methyl-hexa-decanoyl-ACP + NAD+ | cytosol | 1.3.1.9 | L097_RS13400 | -
11-methyl-dodecanoyl-ACPmalonyl-[acyl-carrier-protein] C-acyltransferase (decarboxylating) | 11-methyl-dodecanoyl-ACP + H+ + Malonyl-[acyl-carrier protein] => 13-methyl-3-oxo-tetra-decanoyl-ACP + acyl carrier protein + CO2 | cytosol | 2.3.1.41 | L097_RS23750 and L097_RS23730 | -
13-methyl-3-oxo-tetra-decanoyl-ACPNADP+ oxidoreductase | 13-methyl-3-oxo-tetra-decanoyl-ACP + H+ + NADPH <=> 13-methyl-3-hydroxy-tetra-decanoyl-ACP + NADP+ | cytosol | 1.1.1.100 | L097_RS23740 | -
13-methyl-3-hydroxy-tetra-decanoyl-ACP hydro-lyase | 13-methyl-3-hydroxy-tetra-decanoyl-ACP => 13-methyl-trans-tetra-dec-2-enoyl-ACP + H2O | cytosol | 4.2.1.59 | - | -
13-methyl-trans-tetra-dec-2-enoyl-ACPNAD+ oxidoreductase (A-specific) | 13-methyl-trans-tetra-dec-2-enoyl-ACP + H+ + NADH => 13-methyl-tetra-decanoyl-ACP + NAD+ | cytosol | 1.3.1.9 | L097_RS13400 | -
13-methyl-tetra-decanoyl-ACPmalonyl-[acyl-carrier-protein] C-acyltransferase (decarboxylating) | 13-methyl-tetra-decanoyl-ACP + H+ + Malonyl-[acyl-carrier protein] => 15-methyl-3-oxo-hexa-decanoyl-ACP + acyl carrier protein + CO2 | cytosol | 2.3.1.41 | L097_RS23730 and L097_RS23750 | -
15-methyl-3-oxo-hexa-decanoyl-ACPNADP+ oxidoreductase | 15-methyl-3-oxo-hexa-decanoyl-ACP + H+ + NADPH <=> 15-methyl-3-hydroxy-hexa-decanoyl-ACP + NADP+ | cytosol | 1.1.1.100 | L097_RS23740 | -
15-methyl-3-hydroxy-hexa-decanoyl-ACP hydro-lyase | 15-methyl-3-hydroxy-hexa-decanoyl-ACP => 15-methyl-trans-hexa-dec-2-enoyl-ACP + H2O | cytosol | 4.2.1.59 | - | -
15-methyl-trans-hexa-dec-2-enoyl-ACPNAD+ oxidoreductase (A-specific) | 15-methyl-trans-hexa-dec-2-enoyl-ACP + H+ + NADH => 15-methyl-hexa-decanoyl-ACP + NAD+ | cytosol | 1.3.1.9 | L097_RS13400 | -
12-methyl-tridecanoyl-ACPmalonyl-[acyl-carrier-protein] C-acyltransferase (decarboxylating) | 12-methyl-tridecanoyl-ACP + H+ + Malonyl-[acyl-carrier protein] => 14-methyl-3-oxo-pentadecanoyl-ACP + acyl carrier protein + CO2 | cytosol | 2.3.1.41 | L097_RS23750 and L097_RS23730 | -
14-methyl-3-oxo-pentadecanoyl-ACPNADP+ oxidoreductase | 14-methyl-3-oxo-pentadecanoyl-ACP + H+ + NADPH <=> 14-methyl-3-hydroxy-pentadecanoyl-ACP + NADP+ | cytosol | 1.1.1.100 | L097_RS23740 | -
2-methylpropionyl-ACPmalonyl-[acyl-carrier-protein] C-acyltransferase (decarboxylating) | 2-methylpropionyl-ACP,isobutyryl-ACP + H+ + Malonyl-[acyl-carrier protein] => 4-methyl-3-oxo-pentanoyl-ACP + acyl carrier protein + CO2 | cytosol | 2.3.1.41 | L097_RS23730 and L097_RS23750 | -
4-methyl-3-oxo-pentanoyl-ACPNADP+ oxidoreductase | 4-methyl-3-oxo-pentanoyl-ACP + H+ + NADPH <=> 4-methyl-3-hydroxy-pentanoyl-ACP + NADP+ | cytosol | 1.1.1.100 | L097_RS23740 | -
3-methylbutanoyl-ACPmalonyl-[acyl-carrier-protein] C-acyltransferase (decarboxylating) | 3-methylbutanoyl-ACP,isovaleryl-ACP + H+ + Malonyl-[acyl-carrier protein] => 5-methyl-3-oxo-hexanoyl-ACP + acyl carrier protein + CO2 | cytosol | 2.3.1.41 | L097_RS23730 and L097_RS23750 | -
5-methyl-3-oxo-hexanoyl-ACPNADP+ oxidoreductase | 5-methyl-3-oxo-hexanoyl-ACP + H+ + NADPH <=> 5-methyl-3-hydroxy-hexanoyl-ACP + NADP+ | cytosol | 1.1.1.100 | L097_RS23740 | -
5-methyl-3-hydroxy-hexanoyl-ACP hydro-lyase | 5-methyl-3-hydroxy-hexanoyl-ACP => 5-methyl-trans-hex-2-enoyl-ACP + H2O | cytosol | 4.2.1.59 | - | -
5-methyl-trans-hex-2-enoyl-ACPNAD+ oxidoreductase (A-specific) | 5-methyl-trans-hex-2-enoyl-ACP + H+ + NADH => 5-methyl-hexanoyl-ACP + NAD+ | cytosol | 1.3.1.9 | L097_RS13400 | -
5-methyl-hexanoyl-ACPmalonyl-[acyl-carrier-protein] C-acyltransferase (decarboxylating) | 5-methyl-hexanoyl-ACP + H+ + Malonyl-[acyl-carrier protein] => 7-methyl-3-oxo-octanoyl-ACP + acyl carrier protein + CO2 | cytosol | 2.3.1.41 | L097_RS23730 and L097_RS23750 | -
7-methyl-3-oxo-octanoyl-ACPNADP+ oxidoreductase | 7-methyl-3-oxo-octanoyl-ACP + H+ + NADPH <=> 7-methyl-3-hydroxy-octanoyl-ACP + NADP+ | cytosol | 1.1.1.100 | L097_RS23740 | -
7-methyl-3-hydroxy-octanoyl-ACP hydro-lyase | 7-methyl-3-hydroxy-octanoyl-ACP => 7-methyl-trans-oct-2-enoyl-ACP + H2O | cytosol | 4.2.1.59 | - | -
7-methyl-trans-oct-2-enoyl-ACPNAD+ oxidoreductase (A-specific) | 7-methyl-trans-oct-2-enoyl-ACP + H+ + NADH => 7-methyl-octanoyl-ACP + NAD+ | cytosol | 1.3.1.9 | L097_RS13400 | -
7-methyl-octanoyl-ACPmalonyl-[acyl-carrier-protein] C-acyltransferase (decarboxylating) | 7-methyl-octanoyl-ACP + H+ + Malonyl-[acyl-carrier protein] => 9-methyl-3-oxo-decanoyl-ACP + acyl carrier protein + CO2 | cytosol | 2.3.1.41 | L097_RS23750 and L097_RS23730 | -
9-methyl-3-oxo-decanoyl-ACPNADP+ oxidoreductase | 9-methyl-3-oxo-decanoyl-ACP + H+ + NADPH <=> 9-methyl-3-hydroxy-decanoyl-ACP + NADP+ | cytosol | 1.1.1.100 | L097_RS23740 | -
9-methyl-3-hydroxy-decanoyl-ACP hydro-lyase | 9-methyl-3-hydroxy-decanoyl-ACP => 9-methyl-trans-dec-2-enoyl-ACP + H2O | cytosol | 4.2.1.59 | - | -
9-methyl-trans-dec-2-enoyl-ACPNAD+ oxidoreductase (A-specific) | 9-methyl-trans-dec-2-enoyl-ACP + H+ + NADH => 9-methyl-decanoyl-ACP + NAD+ | cytosol | 1.3.1.9 | L097_RS13400 | -
9-methyl-decanoyl-ACPmalonyl-[acyl-carrier-protein] C-acyltransferase (decarboxylating) | 9-methyl-decanoyl-ACP + H+ + Malonyl-[acyl-carrier protein] => 11-methyl-3-oxo-dodecanoyl-ACP + acyl carrier protein + CO2 | cytosol | 2.3.1.41 | L097_RS23750 and L097_RS23730 | -
11-methyl-3-oxo-dodecanoyl-ACPNADP+ oxidoreductase | 11-methyl-3-oxo-dodecanoyl-ACP + H+ + NADPH <=> 11-methyl-3-hydroxy-dodecanoyl-ACP + NADP+ | cytosol | 1.1.1.100 | L097_RS23740 | -
11-methyl-3-hydroxy-dodecanoyl-ACP hydro-lyase | 11-methyl-3-hydroxy-dodecanoyl-ACP => 11-methyl-trans-dodec-2-enoyl-ACP + H2O | cytosol | 4.2.1.59 | - | -
11-methyl-trans-dodec-2-enoyl-ACPNAD+ oxidoreductase (A-specific) | 11-methyl-trans-dodec-2-enoyl-ACP + H+ + NADH => 11-methyl-dodecanoyl-ACP + NAD+ | cytosol | 1.3.1.9 | L097_RS13400 | -
4-methyl-3-oxo-hexanoyl-ACPmalonyl-[acyl-carrier-protein] C-acyltransferase (decarboxylating) | 2-methylbutanoyl-ACP,2-methylbutyryl-ACP + H+ + Malonyl-[acyl-carrier protein] => 4-methyl-3-oxo-hexanoyl-ACP + acyl carrier protein + CO2 | cytosol | 2.3.1.41 | L097_RS23750 and L097_RS23730 | -
4-methyl-3-oxo-hexanoyl-ACPNADP+ oxidoreductase | 4-methyl-3-oxo-hexanoyl-ACP + H+ + NADPH <=> 4-methyl-3-hydroxy-hexanoyl-ACP + NADP+ | cytosol | 1.1.1.100 | L097_RS23740 | -
4-methyl-3-hydroxy-hexanoyl-ACP hydro-lyase | 4-methyl-3-hydroxy-hexanoyl-ACP => 4-methyl-trans-hex-2-enoyl-ACP + H2O | cytosol | 4.2.1.59 | - | -
4-methyl-trans-hex-2-enoyl-ACPNAD+ oxidoreductase (A-specific) | 4-methyl-trans-hex-2-enoyl-ACP + H+ + NADH => 4-methyl-hexanoyl-ACP + NAD+ | cytosol | 1.3.1.9 | L097_RS13400 | -
4-methyl-hexanoyl-ACPmalonyl-[acyl-carrier-protein] C-acyltransferase (decarboxylating) | 4-methyl-hexanoyl-ACP + H+ + Malonyl-[acyl-carrier protein] => 6-methyl-3-oxo-octanoyl-ACP + acyl carrier protein + CO2 | cytosol | 2.3.1.41 | L097_RS23730 and L097_RS23750 | -
6-methyl-3-oxo-octanoyl-ACPNADP+ oxidoreductase | 6-methyl-3-oxo-octanoyl-ACP + H+ + NADPH <=> 6-methyl-3-hydroxy-octanoyl-ACP + NADP+ | cytosol | 1.1.1.100 | L097_RS23740 | -
6-methyl-3-hydroxy-octanoyl-ACP hydro-lyase | 6-methyl-3-hydroxy-octanoyl-ACP => 6-methyl-trans-oct-2-enoyl-ACP + H2O | cytosol | 4.2.1.59 | - | -
6-methyl-trans-oct-2-enoyl-ACPNAD+ oxidoreductase (A-specific) | 6-methyl-trans-oct-2-enoyl-ACP + H+ + NADH => 6-methyl-octanoyl-ACP + NAD+ | cytosol | 1.3.1.9 | L097_RS13400 | -
6-methyl-octanoyl-ACPmalonyl-[acyl-carrier-protein] C-acyltransferase (decarboxylating) | 6-methyl-octanoyl-ACP + H+ + Malonyl-[acyl-carrier protein] => 8-methyl-3-oxo-decanoyl-ACP + acyl carrier protein + CO2 | cytosol | 2.3.1.41 | L097_RS23730 and L097_RS23750 | -
8-methyl-3-oxo-decanoyl-ACPNADP+ oxidoreductase | 8-methyl-3-oxo-decanoyl-ACP + H+ + NADPH <=> 8-methyl-3-hydroxy-decanoyl-ACP + NADP+ | cytosol | 1.1.1.100 | L097_RS23740 | -
8-methyl-3-hydroxy-decanoyl-ACP hydro-lyase | 8-methyl-3-hydroxy-decanoyl-ACP => 8-methyl-trans-dec-2-enoyl-ACP + H2O | cytosol | 4.2.1.59 | - | -
8-methyl-trans-dec-2-enoyl-ACPNAD+ oxidoreductase (A-specific) | 8-methyl-trans-dec-2-enoyl-ACP + H+ + NADH => 8-methyl-decanoyl-ACP + NAD+ | cytosol | 1.3.1.9 | L097_RS13400 | -
8-methyl-decanoyl-ACPmalonyl-[acyl-carrier-protein] C-acyltransferase (decarboxylating) | 8-methyl-decanoyl-ACP + H+ + Malonyl-[acyl-carrier protein] => 10-methyl-3-oxo-dodecanoyl-ACP + acyl carrier protein + CO2 | cytosol | 2.3.1.41 | L097_RS23730 and L097_RS23750 | -
10-methyl-3-oxo-dodecanoyl-ACPNADP+ oxidoreductase | 10-methyl-3-oxo-dodecanoyl-ACP + H+ + NADPH <=> 10-methyl-3-hydroxy-dodecanoyl-ACP + NADP+ | cytosol | 1.1.1.100 | L097_RS23740 | -
10-methyl-3-hydroxy-dodecanoyl-ACP hydro-lyase | 10-methyl-3-hydroxy-dodecanoyl-ACP => 10-methyl-trans-dodec-2-enoyl-ACP + H2O | cytosol | 4.2.1.59 | - | -
10-methyl-trans-dodec-2-enoyl-ACPNAD+ oxidoreductase (A-specific) | 10-methyl-trans-dodec-2-enoyl-ACP + H+ + NADH => 10-methyl-dodecanoyl-ACP + NAD+ | cytosol | 1.3.1.9 | L097_RS13400 | -
4-methyl-pentanoyl-ACPmalonyl-[acyl-carrier-protein] C-acyltransferase (decarboxylating) | 4-methyl-pentanoyl-ACP + H+ + Malonyl-[acyl-carrier protein] => 6-methyl-3-oxo-heptanoyl-ACP + acyl carrier protein + CO2 | cytosol | 2.3.1.41 | L097_RS23750 and L097_RS23730 | -
6-methyl-3-oxo-heptanoyl-ACPNADP+ oxidoreductase | 6-methyl-3-oxo-heptanoyl-ACP + H+ + NADPH <=> 6-methyl-3-hydroxy-heptanoyl-ACP + NADP+ | cytosol | 1.1.1.100 | L097_RS23740 | -
3-oxoacyl-[acyl-carrier-protein] synthase (n-C6:0) | Butyryl-ACP (n-C4:0ACP) + H+ + Malonyl-[acyl-carrier protein] => 3-Oxohexanoyl-[acyl-carrier protein] + acyl carrier protein + CO2 | cytosol | 2.3.1.41 | (L097_RS23730 and L097_RS23750) or L097_RS20100 | -
3-oxoacyl-[acyl-carrier-protein] reductase (n-C6:0) | 3-Oxohexanoyl-[acyl-carrier protein] + H+ + NADPH <=> (R)-3-Hydroxyhexanoyl-[acyl-carrier protein] + NADP+ | cytosol | 1.1.1.100 | L097_RS23740 | -
3-hydroxyacyl-[acyl-carrier-protein] dehydratase (n-C6:0) | (R)-3-Hydroxyhexanoyl-[acyl-carrier protein] => H2O + trans-Hex-2-enoyl-[acyl-carrier protein] | cytosol | 4.2.1.59 | - | -
enoyl-[acyl-carrier-protein] reductase (NADH) (n-C6:0) | H+ + NADH + trans-Hex-2-enoyl-[acyl-carrier protein] => Hexanoyl-ACP (n-C6:0ACP) + NAD+ | cytosol | 1.3.1.9 | L097_RS13400 | -
3-oxoacyl-[acyl-carrier-protein] synthase (n-C8:0) | H+ + Hexanoyl-ACP (n-C6:0ACP) + Malonyl-[acyl-carrier protein] => 3-Oxooctanoyl-[acyl-carrier protein] + acyl carrier protein + CO2 | cytosol | 2.3.1.41 | (L097_RS23730 and L097_RS23750) or L097_RS20100 | -
3-oxoacyl-[acyl-carrier-protein] reductase (n-C8:0) | 3-Oxooctanoyl-[acyl-carrier protein] + H+ + NADPH <=> (R)-3-Hydroxyoctanoyl-[acyl-carrier protein] + NADP+ | cytosol | 1.1.1.100 | L097_RS23740 | -
3-hydroxyacyl-[acyl-carrier-protein] dehydratase (n-C8:0) | (R)-3-Hydroxyoctanoyl-[acyl-carrier protein] => H2O + trans-Oct-2-enoyl-[acyl-carrier protein] | cytosol | 4.2.1.59 | - | -
enoyl-[acyl-carrier-protein] reductase (NADH) (n-C8:0) | H+ + NADH + trans-Oct-2-enoyl-[acyl-carrier protein] => NAD+ + Octanoyl-ACP (n-C8:0ACP) | cytosol | 1.3.1.9 | L097_RS13400 | -
6-methyl-heptanoyl-ACPmalonyl-[acyl-carrier-protein] C-acyltransferase (decarboxylating) | 6-methyl-heptanoyl-ACP + H+ + Malonyl-[acyl-carrier protein] => 8-methyl-3-oxo-nonanoyl-ACP + acyl carrier protein + CO2 | cytosol | 2.3.1.41 | L097_RS23730 and L097_RS23750 | -
8-methyl-3-oxo-nonanoyl-ACPNADP+ oxidoreductase | 8-methyl-3-oxo-nonanoyl-ACP + H+ + NADPH <=> 8-methyl-3-hydroxy-nonanoyl-ACP + NADP+ | cytosol | 1.1.1.100 | L097_RS23740 | -
8-methyl-nonanoyl-ACPmalonyl-[acyl-carrier-protein] C-acyltransferase (decarboxylating) | 8-methyl-nonanoyl-ACP + H+ + Malonyl-[acyl-carrier protein] => 10-methyl-3-oxo-undecanoyl-ACP + acyl carrier protein + CO2 | cytosol | 2.3.1.41 | L097_RS23750 and L097_RS23730 | -
10-methyl-3-oxo-undecanoyl-ACPNADP+ oxidoreductase | 10-methyl-3-oxo-undecanoyl-ACP + H+ + NADPH <=> 10-methyl-3-hydroxy-undecanoyl-ACP + NADP+ | cytosol | 1.1.1.100 | L097_RS23740 | -
beta-ketoacyl-ACP synthase | Acetyl-ACP + H+ + Malonyl-[acyl-carrier protein] => acyl carrier protein + Acetoacetyl-ACP + CO2 | cytosol | 2.3.1.41 | (L097_RS23750 and L097_RS23730) or L097_RS20100 | -
3-oxoacyl-[acyl-carrier-protein] reductase (n-C4:0) | Acetoacetyl-ACP + H+ + NADPH <=> (3R)-3-Hydroxyacyl-[acyl-carrier protein] + NADP+ | cytosol | 1.1.1.100 | L097_RS23740 | -
3-hydroxyacyl-[acyl-carrier-protein] dehydratase (n-C4:0) | (3R)-3-Hydroxyacyl-[acyl-carrier protein] => But-2-enoyl-[acyl-carrier protein] + H2O | cytosol | 4.2.1.59 | - | -
enoyl-[acyl-carrier-protein] reductase (NADH) (n-C4:0) | But-2-enoyl-[acyl-carrier protein] + H+ + NADH => Butyryl-ACP (n-C4:0ACP) + NAD+ | cytosol | 1.3.1.9 | L097_RS13400 | -
12-methyl-trans-tridec-2-enoyl-ACPNAD+ oxidoreductase (A-specific) | 12-methyl-trans-tridec-2-enoyl-ACP + H+ + NADH => 12-methyl-tridecanoyl-ACP + NAD+ | cytosol | 1.3.1.9 | L097_RS13400 | -
14-methyl-trans-pentadec-2-enoyl-ACPNAD+ oxidoreductase (A-specific) | 14-methyl-trans-pentadec-2-enoyl-ACP + H+ + NADH => 14-methyl-pentadecanoyl-ACP + NAD+ | cytosol | 1.3.1.9 | L097_RS13400 | -
4-methyl-trans-pent-2-enoyl-ACPNAD+ oxidoreductase (A-specific) | 4-methyl-trans-pent-2-enoyl-ACP + H+ + NADH => 4-methyl-pentanoyl-ACP + NAD+ | cytosol | 1.3.1.9 | L097_RS13400 | -
6-methyl-trans-hept-2-enoyl-ACPNAD+ oxidoreductase (A-specific) | 6-methyl-trans-hept-2-enoyl-ACP + H+ + NADH => 6-methyl-heptanoyl-ACP + NAD+ | cytosol | 1.3.1.9 | L097_RS13400 | -
8-methyl-trans-non-2-enoyl-ACPNAD+ oxidoreductase (A-specific) | 8-methyl-trans-non-2-enoyl-ACP + H+ + NADH => 8-methyl-nonanoyl-ACP + NAD+ | cytosol | 1.3.1.9 | L097_RS13400 | -
3-hydroxyacyl-CoA dehydratase (3-hydroxyisobutyryl-CoA) | 2-Methylprop-2-enoyl-CoA + H2O => (S)-3-Hydroxyisobutyryl-CoA | cytosol | 4.2.1.17 | L097_RS20150 or L097_RS12100 | -
2-Methylprop-2-enoyl-CoA (2-Methylbut-2-enoyl-CoA) | 2-methylcrotonoyl-CoA(4-) + H2O <=> (2S,3S)-3-hydroxy-2-methylbutanoyl-CoA(4-) | cytosol | 4.2.1.17 | L097_RS12100 or L097_RS20150 | -
3-hydroxyacyl-CoA dehydrogenase (2-Methylacetoacetyl-CoA) | (2S,3S)-3-hydroxy-2-methylbutanoyl-CoA(4-) + NAD+ <=> 2-methylacetoacetyl-CoA(4-) + H+ + NADH | cytosol | 1.1.1.35 | (unknown gene and (L097_RS20150 or L097_RS12100)) or (L097_RS12100 or L097_RS20150) | -
Fatty-Acid- Coenzyme A Ligase (Tetradecanoate) | ATP + CoA + tetradecanoate (n-C14:0) => AMP + Diphosphate + Tetradecanoyl-CoA (n-C14:0CoA) | cytosol | 6.2.1.3 | L097_RS14690 or WP_000758418.1 | -
C160 Fatty Acid Activation | ATP + CoA + Hexadecanoate (n-C16:0) => AMP + Palmitoyl-CoA (n-C16:0CoA) + Diphosphate | cytosol | 6.2.1.3 | WP_000758418.1 or L097_RS14690 | -
Fatty-Acid- Coenzyme A Ligase (Hexadecenoate) | ATP + CoA + Hexadecenoate (n-C16:1) <=> AMP + Hexadecenoyl-CoA (n-C16:1CoA) + Diphosphate | cytosol | - | WP_000758418.1 or L097_RS14690 | -
C180 Fatty Acid Activation | ATP + CoA + octadecanoate (n-C18:0) => AMP + Diphosphate + Stearoyl-CoA (n-C18:0CoA) | cytosol | 6.2.1.3 | WP_000758418.1 or L097_RS14690 | -
C181 Fatty Acid Activation | ATP + CoA + octadecenoate (n-C18:1) => AMP + Octadecenoyl-CoA (n-C18:1CoA) + Diphosphate | cytosol | 6.2.1.3 | WP_000758418.1 or L097_RS14690 | -
fatty-acid--CoA ligase (ANTEISO15) | ATP + CoA + Fatty acid (Anteiso-C15:0) <=> fa4coa,Anteiso-C15:0 CoA Anteisopentadecanoyl-CoA + AMP + Diphosphate | cytosol | 6.2.1.3 | WP_000758418.1 or L097_RS14690 | -
fatty-acid--CoA ligase (ANTEISO17) | ATP + CoA + Fatty acid (Anteiso-C17:0) <=> fa12coa,Anteiso-C17:0 CoA Anteisoheptadecanoyl-CoA + AMP + Diphosphate | cytosol | 6.2.1.3 | L097_RS14690 or WP_000758418.1 | -
fatty-acid--CoA ligase (ISO14) | ATP + CoA + Fatty acid (Iso-C14:0) <=> AMP + fa1coa,Iso-C14:0 CoA Isotetradecanoyl-CoA + Diphosphate | cytosol | 6.2.1.3 | L097_RS14690 or WP_000758418.1 | -
fatty-acid--CoA ligase (ISO15) | ATP + CoA + Fatty acid (Iso-C15:0) <=> AMP + fa3coa,Iso-C15:0 CoA Isopentadecanoyl-CoA + Diphosphate | cytosol | 6.2.1.3 | WP_000758418.1 or L097_RS14690 | -
fatty-acid--CoA ligase (ISO16) | ATP + CoA + Fatty acid (iso-C16:0) <=> AMP + fa6coa,Iso-C16:0 CoA Isohexadecanoyl-CoA + Diphosphate | cytosol | 6.2.1.3 | L097_RS14690 or WP_000758418.1 | -
fatty-acid--CoA ligase (ISO17) | ATP + CoA + Fatty acid (Iso-C17:0) <=> AMP + fa11coa, Iso-C17:0 CoA Isoheptadecanoyl-CoA + Diphosphate | cytosol | 6.2.1.3 | L097_RS14690 or WP_000758418.1 | -
3-hydroxyacyl-CoA dehydrogenase (acetoacetyl-CoA) | Acetoacetyl-CoA + H+ + NADH <=> (S)-3-hydroxybutanoyl-CoA(4-) + NAD+ | cytosol | 1.1.1.35 | (unknown gene and (L097_RS12100 or L097_RS20150)) or (L097_RS12100 or L097_RS20150) | -
3-hydroxyacyl-CoA dehydratase (3-hydroxybutanoyl-CoA) | (S)-3-hydroxybutanoyl-CoA(4-) <=> crotonoyl-CoA(4-) + H2O | cytosol | 4.2.1.17 | L097_RS20150 or L097_RS12100 | -
3-hydroxyacyl-CoA dehydrogenase (3-oxohexanoyl-CoA) | 3-Oxohexanoyl-CoA + H+ + NADH <=> (S)-3-Hydroxyhexanoyl-CoA + NAD+ | cytosol | 1.1.1.35 | (unknown gene and (L097_RS20150 or L097_RS12100)) or (L097_RS12100 or L097_RS20150) | -
3-hydroxyacyl-CoA dehydrogenase (3-oxooctanoyl-CoA) | 3-Oxooctanoyl-CoA + H+ + NADH <=> (S)-3-Hydroxyoctanoyl-CoA + NAD+ | cytosol | 1.1.1.35 | (unknown gene and (L097_RS12100 or L097_RS20150)) or (L097_RS20150 or L097_RS12100) | -
3-hydroxyacyl-CoA dehydratase (3-hydroxyoctanoyl-CoA) | (S)-3-Hydroxyoctanoyl-CoA <=> H2O + trans-Oct-2-enoyl-CoA | cytosol | 4.2.1.17 | L097_RS20150 or L097_RS12100 | -
3-hydroxyacyl-CoA dehydrogenase (3-oxodecanoyl-CoA) | 3-Oxodecanoyl-CoA + H+ + NADH <=> (S)-3-Hydroxydecanoyl-CoA + NAD+ | cytosol | 1.1.1.35 | ((L097_RS20150 or L097_RS12100) and unknown gene) or (L097_RS12100 or L097_RS20150) | -
3-hydroxyacyl-CoA dehydratase (3-hydroxydecanoyl-CoA) | (S)-3-Hydroxydecanoyl-CoA <=> trans-Dec-2-enoyl-CoA + H2O | cytosol | 4.2.1.17 | L097_RS12100 or L097_RS20150 | -
3-hydroxyacyl-CoA dehydrogenase (3-oxododecanoyl-CoA) | 3-Oxododecanoyl-CoA + H+ + NADH <=> (S)-3-Hydroxydodecanoyl-CoA + NAD+ | cytosol | 1.1.1.35 | (unknown gene and (L097_RS20150 or L097_RS12100)) or (L097_RS20150 or L097_RS12100) | -
3-hydroxyacyl-CoA dehydratase (3-hydroxydodecanoyl-CoA) | (S)-3-Hydroxydodecanoyl-CoA <=> trans-Dodec-2-enoyl-CoA + H2O | cytosol | 4.2.1.17 | L097_RS20150 or L097_RS12100 | -
3-hydroxyacyl-CoA dehydrogenase (3-oxotetradecanoyl-CoA) | 3-Oxotetradecanoyl-CoA + H+ + NADH <=> (S)-3-Hydroxytetradecanoyl-CoA + NAD+ | cytosol | 1.1.1.35 | ((L097_RS20150 or L097_RS12100) and unknown gene) or (L097_RS12100 or L097_RS20150) | -
3-hydroxyacyl-CoA dehydratase (3-hydroxytetradecanoyl-CoA) | (S)-3-Hydroxytetradecanoyl-CoA <=> H2O + trans-Tetradec-2-enoyl-CoA | cytosol | 4.2.1.17 | L097_RS20150 or L097_RS12100 | -
3-hydroxyacyl-CoA dehydrogenase (3-oxohexadecanoyl-CoA) | 3-oxopalmitoyl-CoA(4-) + H+ + NADH <=> (S)-3-Hydroxyhexadecanoyl-CoA + NAD+ | cytosol | 1.1.1.35 | (unknown gene and (L097_RS12100 or L097_RS20150)) or (L097_RS12100 or L097_RS20150) | -
3-hydroxyacyl-CoA dehydratase (3-hydroxyhexadecanoyl-CoA) | (S)-3-Hydroxyhexadecanoyl-CoA <=> H2O + trans-Hexadec-2-enoyl-CoA | cytosol | 4.2.1.17 | L097_RS20150 or L097_RS12100 | -
3-hydroxyadipyl-CoA dehydrogenase (NADH) | (3S)-3-Hydroxyadipyl-CoA + NAD+ => H+ + NADH + 3-Oxoadipyl-CoA | cytosol | 1.1.1.35 | (unknown gene and (L097_RS12100 or L097_RS20150)) or (L097_RS20150 or L097_RS12100) | -
Palmitoyl Coenzyme A Hydrolase | docosanoylcoa + H2O <=> CoA + Behenic acid + H+ | cytosol | - | L097_RS20595 or WP_000425487.1 | -
Palmitoyl Coenzyme A Hydrolase | H2O + tetracosanoyl-CoA (n-C24:0CoA) <=> CoA + H+ + lignocerate | cytosol | 3.1.2.2 | WP_000425487.1 or L097_RS20595 | -
RE3237 | H2O + nervonyl coenzyme A <=> CoA + H+ + nervonate | cytosol | - | L097_RS20595 or WP_000425487.1 | -
RE3238 | 11-cis-eicosenoyl-CoA + H2O <=> Eicosenoic acid + CoA + H+ | cytosol | - | WP_000425487.1 or L097_RS20595 | -
RE3239 | cis-13-docosenoyl-CoA + H2O <=> CoA + docosenoic acid (C22:1) + H+ | cytosol | - | L097_RS20595 or WP_000425487.1 | -

Genes: L097_RS23740, L097_RS23750, L097_RS23730, L097_RS20100, L097_RS13400, L097_RS20150, L097_RS12100, L097_RS14690, WP_000758418.1, L097_RS20595, WP_000425487.1